Carbon fixation pathways in prokaryotes - Bordetella bronchiseptica MO149
KEGG pathway bbm00720
Organism: Bordetella bronchiseptica MO149 (Prokaryotes > Bacteria > Betaproteobacteria > Bordetella)
The steps and any description are KEGG's general ones. This genome's genes are matched to them by orthology.
Class: Metabolism > Energy metabolism

## Phosphate acetyltransferase-acetate kinase pathway, acetyl-CoA => acetate (module M00579, complete in this genome)
(1) Acetyl-CoA <=> Acetyl phosphate. Acetyl-CoA + Orthophosphate <=> CoA + Acetyl phosphate (R00230, EC 2.3.1.8). Catalysed by phosphate acetyltransferase: BN115_1343.
(2) Acetyl phosphate <=> Acetate. ATP + Acetate <=> ADP + Acetyl phosphate (R00315, EC 2.7.2.1). Catalysed by acetate kinase: ackA (BN115_1342).

## Reductive citrate cycle (Arnon-Buchanan cycle) (module M00173, partly present)
(1) Acetyl-CoA => Pyruvate. Reaction R01196 or R10866. No gene is listed for this step.
(2) Pyruvate => Phosphoenolpyruvate. ATP + Pyruvate + H2O <=> AMP + Phosphoenolpyruvate + Orthophosphate (R00199, EC 2.7.9.2). Catalysed by pyruvate, water dikinase: ppsA (BN115_2501).
(3) Phosphoenolpyruvate => Oxaloacetate. Orthophosphate + Oxaloacetate <=> H2O + Phosphoenolpyruvate + CO2 (R00345, EC 4.1.1.31). Catalysed by phosphoenolpyruvate carboxylase: ppc (BN115_0405).
* Alternative to steps 2-3: Pyruvate => Oxaloacetate. ATP + Pyruvate + HCO3- <=> ADP + Orthophosphate + Oxaloacetate (R00344, EC 6.4.1.1). Catalysed by pyruvate carboxylase: BN115_0583.
(4) Oxaloacetate => (S)-Malate. (S)-Malate + NAD+ <=> Oxaloacetate + NADH + H+ (R00342, EC 1.1.1.37). Catalysed by malate dehydrogenase: mdH (BN115_3355).
(5) (S)-Malate <=> Fumarate. (S)-Malate <=> Fumarate + H2O (R01082, EC 4.2.1.2). Catalysed by fumarate hydratase, class I: BN115_3770; fumarate hydratase subunit alpha: BN115_0341; fumarate hydratase subunit beta: BN115_0340; fumarate hydratase, class II: fumC (BN115_3743).
(6) Fumarate <=> Succinate. Quinone + Succinate <=> Hydroquinone + Fumarate (R02164, EC 1.3.5.1). Catalysed by succinate dehydrogenase flavoprotein subunit: sdhA (BN115_3351), sdhA (BN115_1558); succinate dehydrogenase iron-sulfur subunit: sdhB (BN115_3350); succinate dehydrogenase cytochrome b subunit: sdhC (BN115_3353); succinate dehydrogenase membrane anchor subunit: sdhD (BN115_3352).
(7) Succinate => Succinyl-CoA. ATP + Succinate + CoA <=> ADP + Orthophosphate + Succinyl-CoA (R00405, EC 6.2.1.5). Catalysed by succinyl-CoA synthetase alpha subunit: sucD (BN115_2954); succinyl-CoA synthetase beta subunit: sucC (BN115_2955).
(8) Succinyl-CoA => 2-Oxoglutarate. Reaction R01197. No gene is listed for this step.
(9) 2-Oxoglutarate => Isocitrate. Isocitrate + NADP+ <=> 2-Oxoglutarate + CO2 + NADPH + H+ (R00267, EC 1.1.1.42). Catalysed by isocitrate dehydrogenase: icdA (BN115_3600).
(10) Isocitrate => cis-Aconitate. Isocitrate <=> cis-Aconitate + H2O (R01900, EC 4.2.1.3). Catalysed by aconitate hydratase: acnA (BN115_1299), acnA (BN115_1746); aconitate hydratase 2 / 2-methylisocitrate dehydratase: acnB (BN115_1752).
(11) cis-Aconitate => Citrate. Citrate <=> cis-Aconitate + H2O (R01325, EC 4.2.1.3). Catalysed by aconitate hydratase: acnA; aconitate hydratase 2 / 2-methylisocitrate dehydratase: acnB.
(12) Citrate => (3S)-Citryl-CoA. Reaction R01322. No gene is listed for this step.
(13) (3S)-Citryl-CoA => Oxaloacetate + Acetyl-CoA. Reaction R00354. No gene is listed for this step.

## Further reactions
* Acetyl-CoA => Malonyl-CoA. ATP + Acetyl-CoA + HCO3- <=> ADP + Orthophosphate + Malonyl-CoA (R00742, EC 6.4.1.2). Catalysed by acetyl-CoA carboxylase, biotin carboxylase subunit: fabG (BN115_4065), accC (BN115_4412), accC (BN115_2434), accC (BN115_1526); acetyl-CoA carboxylase carboxyl transferase subunit alpha: accA (BN115_1639); acetyl-CoA carboxylase carboxyl transferase subunit beta: accD (BN115_3444); acetyl-CoA carboxylase biotin carboxyl carrier protein: fabE (BN115_4066), accB (BN115_4411), BN115_1520, BN115_4410, BN115_1528, madF (BN115_2435).
* 2-Methylfumaryl-CoA <=> 3-Methylfumaryl-CoA (R09283, EC 5.4.1.3). Catalysed by 2-methylfumaryl-CoA isomerase: BN115_0451.
* 3-Methylfumaryl-CoA => (3S)-Citramalyl-CoA. 3-Methylfumaryl-CoA + H2O <=> (3S)-Citramalyl-CoA (R09282, EC 4.2.1.153). Catalysed by 3-methylfumaryl-CoA hydratase: BN115_0595.
* Acetoacetyl-CoA => Acetyl-CoA. 2 Acetyl-CoA <=> CoA + Acetoacetyl-CoA (R00238, EC 2.3.1.16, 2.3.1.9). Catalysed by acetyl-CoA C-acetyltransferase: BN115_4604, BN115_3932, BN115_0639, BN115_1787, BN115_2011, BN115_0587, BN115_1697, BN115_2369, BN115_3270, BN115_0521, BN115_0551.
* 10-Formyltetrahydrofolate => 5,10-Methenyltetrahydrofolate. 5,10-Methenyltetrahydrofolate + H2O <=> 10-Formyltetrahydrofolate + H+ (R01655, EC 3.5.4.9). Catalysed by methylenetetrahydrofolate dehydrogenase (NADP+) / methenyltetrahydrofolate cyclohydrolase: folD (BN115_3633), folD (BN115_2589).
* 5,10-Methenyltetrahydrofolate => 5,10-Methylenetetrahydrofolate. 5,10-Methylenetetrahydrofolate + NADP+ <=> 5,10-Methenyltetrahydrofolate + NADPH (R01220, EC 1.5.1.5). Catalysed by methylenetetrahydrofolate dehydrogenase (NADP+) / methenyltetrahydrofolate cyclohydrolase: folD.
* 5,10-Methylenetetrahydrofolate => 5-Methyltetrahydrofolate. 5-Methyltetrahydrofolate + NAD+ <=> 5,10-Methylenetetrahydrofolate + NADH + H+ (R07168, EC 1.5.1.54). Catalysed by methylenetetrahydrofolate reductase (NADH): BN115_0188.
* Acetate => Acetyl-CoA. ATP + Acetate + CoA <=> AMP + Diphosphate + Acetyl-CoA (R00235, EC 6.2.1.1). Catalysed by acetyl-CoA synthetase: BN115_0588, BN115_1095, BN115_3366, BN115_3397.

## Modules complete in this genome
* Phosphate acetyltransferase-acetate kinase pathway, acetyl-CoA => acetate (M00579)
